Cardiolipin Biosynthesis CL(16:0/17:0/20:0/21:0) (SMP0301863)

Organism: Mus musculus
Category: Metabolite Pathway / Metabolic

Description
Cardiolipin (CL) is an important component of the inner mitochondrial membrane where it constitutes about 20% of the total lipid composition. It is essential for the optimal function of numerous enzymes that are involved in mitochondrial energy metabolism (Wikipedia). Cardiolipin biosynthesis occurs mainly in the mitochondria, but there also exists an alternative synthesis route for CDP-diacylglycerol that takes place in the endoplasmic reticulum. This second route may supplement this pathway. All membrane-localized enzymes are coloured dark green in the image. First, dihydroxyacetone phosphate (or glycerone phosphate) from glycolysis is used by the cytosolic enzyme glycerol-3-phosphate dehydrogenase [NAD(+)] to synthesize sn-glycerol 3-phosphate. Second, the mitochondrial outer membrane enzyme glycerol-3-phosphate acyltransferase esterifies an acyl-group to the sn-1 position of sn-glycerol 3-phosphate to form 1-acyl-sn-glycerol 3-phosphate (lysophosphatidic acid or LPA). Third, the enzyme 1-acyl-sn-glycerol-3-phosphate acyltransferase converts LPA into phosphatidic acid (PA or 1,2-diacyl-sn-glycerol 3-phosphate) by esterifying an acyl-group to the sn-2 position of the glycerol backbone. PA is then transferred to the inner mitochondrial membrane to continue cardiolipin synthesis. Fourth, magnesium-dependent phosphatidate cytidylyltransferase catalyzes the conversion of PA into CDP-diacylglycerol. Fifth, CDP-diacylglycerol--glycerol-3-phosphate 3-phosphatidyltransferase synthesizes phosphatidylglycerophosphate (PGP). Sixth, phosphatidylglycerophosphatase and protein-tyrosine phosphatase dephosphorylates PGP to form phosphatidylglycerol (PG). Last, cardiolipin synthase catalyzes the synthesis of cardiolipin by transferring a phosphatidyl group from a second CDP-diacylglycerol to PG. It requires a divalent metal cation cofactor.

References
PMID 3027100, PMID 3755721, PMID 3015943, PMID 1721057, PMID 16682971, PMID 16141072